Path2Models BMID000000140287: Geraniol degradation
Organism: Saccharomonospora viridis (strain ATCC 15386 / DSM 43017 / JCM 3036 / NBRC 12207 / P101)
9 reactions and 8 genes.
The model assigns no subsystems; reactions are grouped by the KEGG pathway of their KEGG reaction, so a group may be only a fragment of its pathway. Arrows are two-way because the pipeline did not curate directions.

- FADH2 + (2E)-5-methylhexa-2,4-dienoyl-CoA <=> 5-methylhex-4-enoyl-CoA + FAD in the intracellular. R08092 (EC 1.3.99.-), encoded by Svir_16530 or Svir_38750.
- H2O + (2E)-5-methylhexa-2,4-dienoyl-CoA <=> 3-hydroxy-5-methylhex-4-enoyl-CoA in the intracellular. 3-hydroxy-5-methylhex-4-enoyl-CoA hydro-lyase (EC 4.2.1.-, 4.2.1.17), encoded by Svir_22630 or Svir_28460 or Svir_30240 or Svir_32890.
- H(+) + NADH(2-) + 5-methyl-3-oxo-4-hexenoyl-CoA <=> 3-hydroxy-5-methylhex-4-enoyl-CoA + NAD(+) in the intracellular. 3-hydroxy-5-methylhex-4-enoyl-CoA:NAD+ oxidoreductase (EC 1.1.1.35), encoded by Svir_30240.
- H2O + (R)-(+)-citronellal + NAD(+) <=> H(+) + H(+) + NADH(2-) + citronellate in the intracellular. R08087 (EC 1.2.1.-), encoded by Svir_16540.
- H2O + (S)-(-)-citronellal + NAD(+) <=> H(+) + H(+) + NADH(2-) + citronellate in the intracellular. R08096 (EC 1.2.1.-), encoded by Svir_16540.
- (R)-(+)-citronellol + NAD(+) <=> H(+) + NADH(2-) + (R)-(+)-citronellal in the intracellular. alcohol dehydrogenase [NAD(P)+] (EC 1.1.1.-), encoded by Svir_16540.
- H(+) + (R)-(+)-citronellal + NADPH <=> NADP(+) + (R)-(+)-citronellol in the intracellular. R08084 (EC 1.1.1.183), encoded by Svir_16540.
- H(+) + NADH(2-) + (S)-(-)-citronellal <=> NAD(+) + (S)-(-)-citronellol in the intracellular. alcohol dehydrogenase [NAD(P)+] (EC 1.1.1.-), encoded by Svir_16540.
- 4 H(+) + acetate + 7-methyl-3-oxooct-6-enoyl-CoA OK <=> 4 H(+) + 3-hydroxy-3-(4-methylpent-3-en-1-yl)glutaryl-CoA(5-) in the intracellular. 3-hydroxy-3-(4-methylpent-3-en-1-yl)glutaryl-CoA acetate-lyase (7-methyl-3-oxooct-6-enoyl-CoA-forming) (EC 4.1.3.26, 4.1.3.4), encoded by Svir_05920.